Pathway: Tyrosine metabolism - Aeromonas hydrophila subsp. hydrophila AL09-71
KEGG pathway ahr00350
Organism: Aeromonas hydrophila subsp. hydrophila AL09-71 (Prokaryotes > Bacteria > other Gammaproteobacteria > Aeromonas)
The steps and any description are KEGG's general ones. This genome's genes are matched to them by orthology.
Class: Metabolism > Amino acid metabolism

[Tyrosine degradation, tyrosine => homogentisate (module M00044, complete in this genome)]
(1) L-Tyrosine <=> 3-(4-Hydroxyphenyl)pyruvate. L-Tyrosine + 2-Oxoglutarate <=> 3-(4-Hydroxyphenyl)pyruvate + L-Glutamate (R00734, EC 2.6.1.1, 2.6.1.57, 2.6.1.9). Catalysed by aspartate aminotransferase: V428_15530; histidinol-phosphate aminotransferase: V428_12430; aromatic-amino-acid transaminase: V428_03355.
(2) 3-(4-Hydroxyphenyl)pyruvate => Homogentisate. 3-(4-Hydroxyphenyl)pyruvate + Oxygen <=> Homogentisate + CO2 (R02521, EC 1.13.11.27). Catalysed by 4-hydroxyphenylpyruvate dioxygenase: V428_14610.
(3) Homogentisate => 4-Maleylacetoacetate. Homogentisate + Oxygen <=> 4-Maleylacetoacetate (R02519, EC 1.13.11.5). Catalysed by homogentisate 1,2-dioxygenase: V428_14605.
(4) 4-Maleylacetoacetate <=> 4-Fumarylacetoacetate (R03181, EC 5.2.1.2). Catalysed by maleylacetoacetate isomerase: V428_14595.
(5) 4-Fumarylacetoacetate => Acetoacetate + Fumarate. Acetoacetate + Fumarate <=> 4-Fumarylacetoacetate + H2O (R01364, EC 3.7.1.2). Catalysed by fumarylacetoacetate (FAA) hydrolase: V428_14600.

[Further reactions]
* Succinate semialdehyde => Succinate. Succinate semialdehyde + NAD+ + H2O <=> Succinate + NADH + H+ (R00713, EC 1.2.1.16). Catalysed by succinate-semialdehyde dehydrogenase / glutarate-semialdehyde dehydrogenase: gabD (V428_16720).
* Succinate semialdehyde => Succinate. Succinate semialdehyde + NADP+ + H2O <=> Succinate + NADPH + H+ (R00714, EC 1.2.1.16, 1.2.1.79). Catalysed by succinate-semialdehyde dehydrogenase / glutarate-semialdehyde dehydrogenase: gabD.
* 3,4-Dihydroxyphenylethyleneglycol <=> 3,4-Dihydroxymandelaldehyde. 3,4-Dihydroxyphenylethyleneglycol + NAD+ <=> 3,4-Dihydroxymandelaldehyde + NADH + H+ (R04880, EC 1.1.1.1). Catalysed by S-(hydroxymethyl)glutathione dehydrogenase / alcohol dehydrogenase: V428_01170; acetaldehyde dehydrogenase / alcohol dehydrogenase: V428_14380; alcohol dehydrogenase: V428_08370.

[Modules complete in this genome]
* Tyrosine degradation, tyrosine => homogentisate (M00044)
